Ascorbate and aldarate metabolism in [Eubacterium] sp. CAG:192 (metagenomic species pangenome msp_0551)
Subsystem of Gut microbiome atlas model msp_0551, a genome-scale metabolic model of [Eubacterium] sp. CAG:192 (metagenomic species pangenome msp_0551). It holds 4 reactions.
The model file names no subsystems; reactions are grouped by the subsystem or pathway that their identifiers have in BiGG, VMH, KEGG or MetaCyc, so a group may be only a fragment of its pathway.

reaction | equation | compartment | EC | gene rule | PMID
L-Arabinono-1,4-lactone lactonohydrolase | H2O + L-Arabinono-1,4-lactone → H+ + L-Arabinonate | cytosol | 3.1.1.15 | - | -
L-Gulono-1,4-lactone lactonohydrolase | H2O + L-Gulonolactone → H+ + Gulonate | cytosol | 3.1.1.17, 3.1.1.25 | - | -
L-Dehydroascorbate lactonohydrolase | H2O + Dehydroascorbate → H+ + 2,3-Dioxo-L-gulonate | cytosol | 3.1.1.17 | - | -
rxn07489 | H2O + L-Galactose 1-phosphate → Phosphate + H+ + L-Galactose | cytosol | 3.1.3.- | - | -